One subsystem of KBase model GCF_000800295.1, a genome-scale metabolic model of Parvimonas micra: 11 reactions and 6 genes.
The model file names no subsystems; reactions are grouped by the subsystem or pathway that their identifiers have in BiGG, VMH, KEGG or MetaCyc, so a group may be only a fragment of its pathway.

reaction | equation | compartment | EC | gene rule | PMID
Methylthioadenosine methylthioribohydrolase | H2O + 5-Methylthioadenosine ⇌ Adenine + 5-Methylthio-D-ribose | cytosol | 3.2.2.16, 3.2.2.9 | NW74_RS00495 | -
S-Adenosyl-L-homocysteine homocysteinylribohydrolase | H2O + S-Adenosyl-homocysteine ⇌ Adenine + S-Ribosylhomocysteine | cytosol | 3.2.2.9 | NW74_RS00495 | -
O4-succinyl-L-homoserine:hydrogen sulfide S-(3-amino-3-carboxypropyl)transferase | H2S + O-Succinyl-L-homoserine → Succinate + Homocysteine | cytosol | 2.5.1.-, 2.5.1.48 | NW74_RS01670 | -
5-Methyltetrahydropteroyltri-L-glutamate:L-homocysteine S-methyltransferase | Homocysteine + 5-Methyltetrahydropteroyltri-L-glutamate ⇌ L-Methionine + Tetrahydropteroyltri-L-glutamate | cytosol | 2.1.1.14 | NW74_RS05535 | -
ATP:L-methionine S-adenosyltransferase | H2O + ATP + L-Methionine → Phosphate + PPi + S-Adenosyl-L-methionine + H+ | cytosol | 2.5.1.6 | NW74_RS04345 | -
L-methionine:oxidized-thioredoxin S-oxidoreductase | H2O + L-Methionine + trdox ⇌ L-Methionine S-oxide + trdrd | cytosol | 1.8.4.13, 1.8.4.14 | NW74_RS05940 | -
O-acetyl-L-homoserine acetate-lyase (L-homocysteine forming) | H2S2O3 + O-Acetyl-L-homoserine + trdrd → Acetate + H+ + Sulfite + Homocysteine + trdox | cytosol | - | NW74_RS01670 | -
S-Adenosyl-L-homocysteine hydrolase | H2O + S-Adenosyl-homocysteine ⇌ Homocysteine + Adenosine | cytosol | 3.3.1.1 | NW74_RS06380 | -
O-acetyl-L-homoserine:hydrogen sulfide S-(3-amino-3-carboxypropyl)transferase | H2S + O-Acetyl-L-homoserine → Acetate + Homocysteine | cytosol | 2.5.1.49, 4.2.99.10 | NW74_RS01670 | -
S-adenosyl-L-methionine methylthioadenosine-lyase (1-aminocyclopropane-1-carboxylate-forming) | H+ + 5-Methylthioadenosine + 1-Aminocyclopropane-1-carboxylate → S-Adenosyl-L-methionine | cytosol | 4.4.1.14 | - | -
L-Cysteine hydrogen-sulfide-lyase (deaminating; pyruvate-forming) | NH3 + Pyruvate + H+ + H2S → H2O + L-Cysteine | cytosol | 4.1.99.1, 4.4.1.1, 4.4.1.28 | - | -

Subsystem: Cysteine and methionine metabolism